blankName (saracardoso/Metabolic_Models): Drug metabolism (part 2 of 4)
Organism: Homo sapiens
572 reactions and 55 genes.

- 3-alpha-iso-pravastatin [cytosol] <=> 3-alpha-iso-pravastatin [extracellular]. 3-alpha-iso-pravastatin exit into portal blood, no gene assigned. PMID 11192473.
- pravastatin => 6-epipravastatin in the cytosol. isomerization of pravastatin to 6-epi-pravastatin in hepatocytes, no gene assigned. PMID 9929499, 1680649, 11192473, 9804052. Closed in the default model.
- ATP [cytosol] + H2O [cytosol] + 6-epipravastatin [cytosol] => ADP [cytosol] + H+ [cytosol] + Pi [cytosol] + 6-epipravastatin [extracellular]. efflux of 6-epipravastatin into bile, encoded by ABCC2 or ABCB11 or ABCG2. PMID 16714062, 17177112. Closed in the default model.
- 6-epipravastatin [cytosol] <=> 6-epipravastatin [extracellular]. 6-epi-pravastatin exit into portal blood, no gene assigned. PMID 11192473.
- ATP [cytosol] + H2O [cytosol] + pravastatin [cytosol] => ADP [cytosol] + H+ [cytosol] + Pi [cytosol] + pravastatin [extracellular]. pravastatin efflux into lumen for excretion into feces, encoded by ABCC2 or ABCG2. PMID 17177112. Closed in the default model.
- H+ [extracellular] + pravastatin [extracellular] => H+ [cytosol] + pravastatin [cytosol]. uptake of pravastatin by enterocytes via proton coupled mechanism, no gene assigned. PMID 11192473, 1680649, 11192473. Closed in the default model.
- pravastatin [cytosol] => pravastatin [extracellular]. pravastatin exit into portal blood, no gene assigned. PMID 11192473. Closed in the default model.
- pravastatin [cytosol] <=> pravastatin [endoplasmic reticulum]. PVSitr, no gene assigned.
- H+ + 2 NADPH + 2 O2 + pravastatin => 2 H2O + 2 NADP+ + 3'-alpha,5'beta-dihydroxy-pravastatin / 3'-alpha5'beta6'beta-trihydroxy pravastatin in the endoplasmic reticulum. conversion of pravastatin to 3-alpha-5-beta-dihydroxy pravastatin in entercoytes (EC 1.14.13.-), encoded by CYP3A4. PMID 9929499, 1680649, 9804052, 11192473. Closed in the default model.
- 3'-alpha,5'beta-dihydroxy-pravastatin / 3'-alpha5'beta6'beta-trihydroxy pravastatin [endoplasmic reticulum] => 3'-alpha,5'beta-dihydroxy-pravastatin / 3'-alpha5'beta6'beta-trihydroxy pravastatin [cytosol]. 35DHPVSitr, no gene assigned. Closed in the default model.
- 3'-alpha,5'beta-dihydroxy-pravastatin / 3'-alpha5'beta6'beta-trihydroxy pravastatin [cytosol] <=> 3'-alpha,5'beta-dihydroxy-pravastatin / 3'-alpha5'beta6'beta-trihydroxy pravastatin [extracellular]. 3-alpha-5-beta-dihydroxy pravastatin exit into portal blood, no gene assigned. PMID 11192473.
- H+ + NADPH + O2 + pravastatin => H2O + NADP+ + 3'-S-hydroxy-pravastatin in the endoplasmic reticulum. oxidation of pravastatin to 3-hydroxy pravastatin in hepatocytes (EC 1.14.13.-, 1.14.13.30), encoded by CYP3A4 or CYP4F2 or CYP4F3. PMID 9929499, 1680649, 9804052, 11192473. Closed in the default model.
- 3'-S-hydroxy-pravastatin [endoplasmic reticulum] => 3'-S-hydroxy-pravastatin [cytosol]. 3HPVSitr, no gene assigned. Closed in the default model.
- ATP [cytosol] + H2O [cytosol] + 3'-S-hydroxy-pravastatin [cytosol] => ADP [cytosol] + H+ [cytosol] + Pi [cytosol] + 3'-S-hydroxy-pravastatin [extracellular]. efflux of 3-S-hydroxy-pravastatin into bile, encoded by ABCC2 or ABCB11 or ABCG2. PMID 16714062, 17177112. Closed in the default model.
- 3'-S-hydroxy-pravastatin [cytosol] => 3'-S-hydroxy-pravastatin [extracellular]. 3-hydroxy pravastatin exit into portal blood, no gene assigned. PMID 11192473. Closed in the default model.
- ATP + CoA + 3'-S-hydroxy-pravastatin => AMP + PPi + 3'-S-hydroxy-pravastatin-CoA in the cytosol. 3HPVSCOAhc, no gene assigned.
- 3'-S-hydroxy-pravastatin-CoA [mitochondria] <=> 3'-S-hydroxy-pravastatin-CoA [cytosol]. 3HPVSCOAitm, no gene assigned.
- 3'-S-hydroxy-pravastatin-CoA [cytosol] => 3'-S-hydroxy-pravastatin-CoA [peroxisome]. 3HPVSCOAitx, no gene assigned. Closed in the default model.
- 2 CoA + 2 H2O + 2 NAD+ + O2 + 3'-S-hydroxy-pravastatin-CoA => 2 acetyl-CoA + 2 H+ + 2 H2O2 + 2 NADH + 3'-S-hydroxy-pravastatin-tetranor-CoA in the peroxisome. beta oxidation of 3-S-hydroxy-pravastatin-CoA to tetranor-CoA in hepatocytes, peroxisomes (EC 1.3.3.6, 4.2.1.17, 1.1.1.35, 2.3.1.16), encoded by ACAA1 or EHHADH or HSD17B4 or ACOX1. PMID 1680649. Closed in the default model.
- 3'-S-hydroxy-pravastatin-tetranor-CoA [peroxisome] => 3'-S-hydroxy-pravastatin-tetranor-CoA [cytosol]. 3HPVSTETCOAitx, no gene assigned. Closed in the default model.
- 6 H+ + NADPH + 5 SAH + pravastatin => 2 H2O + NADP+ + 5 SAM + desacyl dehydro-pravastatin in the endoplasmic reticulum. oxidation of pravastatin to desacyl pravastatin in hepatocytes (EC 1.14.13.-), encoded by CYP3A4. PMID 9929499, 1680649, 9804052, 11192474.
- desacyl dehydro-pravastatin [endoplasmic reticulum] <=> desacyl dehydro-pravastatin [cytosol]. DSPVSitr, no gene assigned.
- ATP [cytosol] + H2O [cytosol] + desacyl dehydro-pravastatin [cytosol] => ADP [cytosol] + H+ [cytosol] + Pi [cytosol] + desacyl dehydro-pravastatin [extracellular]. efflux of desacyl dehydro-pravastatin into bile, encoded by ABCC2 or ABCB11 or ABCG2. PMID 16714062, 17177112. Closed in the default model.
- desacyl dehydro-pravastatin [cytosol] <=> desacyl dehydro-pravastatin [extracellular]. exit of desacyl dehydro-pravastatin into hepatic vein, no gene assigned. PMID 1680649, 11192473, 9804052, 16714062, 18563955.
- UDP-glucuronate + pravastatin => H+ + UDP + pravastatin glucuronide in the endoplasmic reticulum. glucuronidation of pravastatin in hepatocytes, no gene assigned. PMID 1680649, 11950779. Closed in the default model.
- pravastatin glucuronide [endoplasmic reticulum] => pravastatin glucuronide [cytosol]. PVSGLUCitr, no gene assigned. Closed in the default model.
- ATP [cytosol] + H2O [cytosol] + pravastatin glucuronide [cytosol] => ADP [cytosol] + H+ [cytosol] + Pi [cytosol] + pravastatin glucuronide [extracellular]. efflux of pravastatin glucuronide into bile, encoded by ABCC2 or ABCB11 or ABCG2. PMID 16714062, 17177112. Closed in the default model.
- pravastatin glucuronide [cytosol] => pravastatin glucuronide [extracellular]. exit of pravastatin glucuronide into hepatic vein, no gene assigned. PMID 1680649, 11192473, 9804052, 16714062, 18563955. Closed in the default model.
- 2 H+ + 2 NADPH + 2 O2 + pravastatin => H2O2 + 2 NADP+ + triol metabolite of pravastatin in the endoplasmic reticulum. formation of triol metabolite of pravastatin in hepatocytes (EC 1.14.13.-), encoded by CYP3A4. PMID 9929499, 1680649, 9804052, 11192474. Closed in the default model.
- H+ + NADPH + O2 + triol metabolite of pravastatin => 2 H2O + NADP+ + 3-keto-5,6,-dihydroxy-pravastatin in the endoplasmic reticulum. oxidation of triol metabolite to 3-keto-5,6,-dihydroxy-pravastatin in hepatocytes (EC 1.14.13.-), encoded by CYP3A4. PMID 9929499, 1680649, 9804052, 11192474. Closed in the default model.
- 3-keto-5,6,-dihydroxy-pravastatin [endoplasmic reticulum] => 3-keto-5,6,-dihydroxy-pravastatin [cytosol]. 56DHPVSitr, no gene assigned. Closed in the default model.
- ATP [cytosol] + H2O [cytosol] + 3-keto-5,6,-dihydroxy-pravastatin [cytosol] => ADP [cytosol] + H+ [cytosol] + Pi [cytosol] + 3-keto-5,6,-dihydroxy-pravastatin [extracellular]. efflux of 3-keto-5,6,-dihydroxy-pravastatin into bile, encoded by ABCC2 or ABCB11 or ABCG2. PMID 16714062, 17177112. Closed in the default model.
- 3-keto-5,6,-dihydroxy-pravastatin [cytosol] => 3-keto-5,6,-dihydroxy-pravastatin [extracellular]. exit of 3-keto-5,6,-dihydroxy-pravastatin into hepatic vein, no gene assigned. PMID 1680649, 11192473, 9804052, 16714062, 18563955. Closed in the default model.
- triol metabolite of pravastatin [endoplasmic reticulum] => triol metabolite of pravastatin [cytosol]. TRIPVSitr, no gene assigned. Closed in the default model.
- ATP [cytosol] + H2O [cytosol] + triol metabolite of pravastatin [cytosol] => ADP [cytosol] + H+ [cytosol] + Pi [cytosol] + triol metabolite of pravastatin [extracellular]. efflux of triol metabolite of pravastatin into bile, encoded by ABCC2 or ABCB11 or ABCG2. PMID 16714062, 17177112. Closed in the default model.
- triol metabolite of pravastatin [cytosol] => triol metabolite of pravastatin [extracellular]. exit of triol metabolite of pravastatin into hepatic vein, no gene assigned. PMID 1680649, 11192473, 9804052, 16714062, 18563955. Closed in the default model.
- ATP [cytosol] + H2O [cytosol] + pitavastatin [cytosol] => ADP [cytosol] + H+ [cytosol] + Pi [cytosol] + pitavastatin [extracellular]. efflux of pitavastatin by BCRP from the enterocytes into lumen, encoded by ABCG2. Closed in the default model.
- pitavastatin [cytosol] <=> pitavastatin [extracellular]. efflux of pitavastatin from enterocytes into portal blood, no gene assigned. PMID 17721009, 17657716, 17086094.
- pitavastatin [cytosol] => pitavastatin [endoplasmic reticulum]. PTVSTitr, no gene assigned. Closed in the default model.
- 2 UDP-glucuronate + pitavastatin => 2 UDP + pitavastatin-glucuronide in the endoplasmic reticulum. glucuronidation of pitavastatin in hepatocytes (EC 2.4.1.17), encoded by UGT1A6 or UGT2B7 or UGT1A1 or UGT1A3 or UGT1A4. PMID 12519692, 15801541, 11950779. Closed in the default model.
- pitavastatin-glucuronide => 2 glucuronate + pitavastatin-lactone in the endoplasmic reticulum. spontaneous conversion of glucuronide to lactone form of pitavastatin in hepatocytes, no gene assigned. PMID 12519692, 15801541, 11950779. Closed in the default model.
- 2 H2O + pitavastatin-lactone => 2 H+ + pitavastatin in the endoplasmic reticulum. hydrolysis of latone to free acid form of pitavastatin in hepatocytes (EC 3.1.1.2), encoded by PON3. PMID 12519692, 15801541, 11950779. Closed in the default model.
- H+ + NADPH + 2 O2 + pitavastatin => H2O2 + NADP+ + pitavastatin-M13 in the endoplasmic reticulum. oxidation of pitavastatin to pitavastatin-M13 in hepatocytes (EC 1.14.13.-, 1.14.14.1), encoded by CYP2C9 or CYP2C8. PMID 12519692, 10077432. Closed in the default model.
- pitavastatin-M13 [endoplasmic reticulum] => pitavastatin-M13 [cytosol]. PTVSTM13itr, no gene assigned. Closed in the default model.
- pitavastatin-M13 [cytosol] => pitavastatin-M13 [extracellular]. PTVSTM13te, no gene assigned. Closed in the default model.
- O2 + pitavastatin => 2 H2O + pitavastatin-M3 in the endoplasmic reticulum. oxidation of pitavastatin to pitavastatin-M3 in hepatocytes (EC 1.14.13.-), encoded by CYP3A4. PMID 12519692, 10077432. Closed in the default model.
- pitavastatin-lactone [endoplasmic reticulum] => pitavastatin-lactone [cytosol]. PTVSTLACitr, no gene assigned. Closed in the default model.
- pitavastatin-lactone [cytosol] => pitavastatin-lactone [extracellular]. exit of pravastatin-lactone into hepatic vein, no gene assigned. PMID 12519692, 22356292. Closed in the default model.
- ATP [cytosol] + H2O [cytosol] + fluvastatin [cytosol] => ADP [cytosol] + H+ [cytosol] + Pi [cytosol] + fluvastatin [extracellular]. efflux of fluvastatin into bile for excretion into faeces, no gene assigned. Closed in the default model.
- fluvastatin [cytosol] <=> fluvastatin [extracellular]. efflux of fluvastatin from enterocytes into portal blood, no gene assigned. PMID 11368292.
- fluvastatin => threo-isomer of fluvastain in the cytosol. threo isomer formation of fluvastatin, no gene assigned. PMID 8104114. Closed in the default model.
- threo-isomer of fluvastain [cytosol] => threo-isomer of fluvastain [extracellular]. exit of threo-isomer of fluvastain into hepatic vein for excretion in urine, no gene assigned. PMID 8104114, 11368292. Closed in the default model.
- fluvastatin [cytosol] => fluvastatin [peroxisome]. FVSitx, no gene assigned. Closed in the default model.
- CoA + H2O + NAD+ + fluvastatin => acetyl-CoA + H+ + H2O2 + NADH + deoxy-fluvastatin-dinor in the peroxisome. formation of deoxy-fluvastatin-dinor (EC 1.3.3.6, 4.2.1.17, 1.1.1.35, 2.3.1.16), encoded by ACAA1 or EHHADH or HSD17B4 or ACOX1. PMID 9804052, 8104114. Closed in the default model.
- ATP + CoA + fluvastatin => AMP + PPi + fluvastatin-CoA form in the cytosol. FVSCOAhc, no gene assigned. Closed in the default model.
- fluvastatin-CoA form [cytosol] => fluvastatin-CoA form [peroxisome]. FVSCOAitx, no gene assigned. Closed in the default model.
- 4 CoA + 2 H2O + 4 NAD+ + NADPH + 2 O2 + fluvastatin-CoA form => 4 acetyl-CoA + 3 H+ + 2 H2O2 + 4 NADH + NADP+ + des-isoproylpropionic-acid-fluvastatin-CoA in the peroxisome. beta oxidation (4 cycles) & CYP oxidation of fluvastatin-CoA to des-isoproylpropionic-acid-fluvastatin-CoA in hepatocytes (EC 1.3.3.6, 4.2.1.17, 1.1.1.35, 2.3.1.16, 1.14.13.-), encoded by ACAA1 or EHHADH or HSD17B4 or CYP2C9 or ACOX1. PMID 9804052, 8104114. Closed in the default model.
- des-isoproylpropionic-acid-fluvastatin-CoA [peroxisome] => des-isoproylpropionic-acid-fluvastatin-CoA [cytosol]. PROFVSCOAitx, no gene assigned. Closed in the default model.
- H2O + 2 SAM + des-isoproylpropionic-acid-fluvastatin-CoA => CoA + 2 H+ + 2 SAH + des-isoproylpropionic-acid-fluvastatin in the cytosol. thioesterase/ hydrolase for release of des-isoproylpropionic-acid-fluvastatin in hepatocytes, no gene assigned. PMID 9804052, 8104114. Closed in the default model.
- des-isoproylpropionic-acid-fluvastatin [cytosol] => des-isoproylpropionic-acid-fluvastatin [extracellular]. exit of des-isoproylpropionic-acid-fluvastatin into hepatic vein, no gene assigned. PMID 8104114, 11368292. Closed in the default model.
- fluvastatin [cytosol] => fluvastatin [endoplasmic reticulum]. FVSitr, no gene assigned. Closed in the default model.
- H+ + NADPH + O2 + fluvastatin => H2O + NADP+ + 5-hydroxy-fluvastatin in the endoplasmic reticulum. oxidation of fluvastatin to 5-hydroxy-fluvastatin in hepatocytes (EC 1.14.13.-, 1.14.14.1), encoded by CYP2D6 or CYP2C9 or CYP2C8 or CYP3A4. PMID 10064574, 11368292, 8104114, 9804052. Closed in the default model.
- UDP-glucuronate + 5-hydroxy-fluvastatin => H+ + UDP + 5-hydroxy-fluvastatin-glucuronide in the endoplasmic reticulum. glucuronidation of 5-hydroxy-fluvastatin, no gene assigned. PMID 8104114. Closed in the default model.
- UDP-glucuronate + 5-hydroxy-fluvastatin => H+ + UDP + 6-hydroxy-fluvastatin-glucuronide in the endoplasmic reticulum. glucuronidation of 6-hydroxy-fluvastatin, no gene assigned. PMID 8104114. Closed in the default model.
- 5-hydroxy-fluvastatin [endoplasmic reticulum] => 5-hydroxy-fluvastatin [cytosol]. 5OHFVSitr, no gene assigned. Closed in the default model.
- ATP [cytosol] + H2O [cytosol] + 5-hydroxy-fluvastatin [cytosol] => ADP [cytosol] + H+ [cytosol] + Pi [cytosol] + 5-hydroxy-fluvastatin [extracellular]. efflux of 5-hydroxy-fluvastatin into bile for excretion into faeces, no gene assigned. Closed in the default model.
- H+ + NADPH + O2 + fluvastatin => H2O + NADP+ + 6-hydroxy-fluvastatin in the endoplasmic reticulum. oxidation of fluvastatin to 6-hydroxy-fluvastatin in hepatocytes (EC 1.14.13.-), encoded by CYP2C9. PMID 10064574, 11368292, 8104114, 9804052. Closed in the default model.
- 4 H+ + NADPH + O2 + 3 SAH + fluvastatin => H2O2 + NADP+ + 3 SAM + N-desisopropyl-fluvastatin in the endoplasmic reticulum. oxidation of fluvastatin to N-desisopropyl-fluvastatin in hepatocytes (EC 1.14.13.-), encoded by CYP2C9. PMID 10064574, 11368292, 8104114, 9804052. Closed in the default model.
- UDP-glucuronate + fluvastatin => H+ + UDP + fluvstatin-glucuronide in the endoplasmic reticulum. glucuronidation of fluvastatin, no gene assigned. PMID 15801541, 11950779, 8104114. Closed in the default model.
- fluvstatin-glucuronide => glucuronate + trans-lactone-fluvastatin in the endoplasmic reticulum. spontaneous conversion of glucuronide to trans-lactone-fluvastatin in hepatocytes, no gene assigned. PMID 15801541, 11950779, 8104114. Closed in the default model.
- H2O + trans-lactone-fluvastatin => fluvastatin in the endoplasmic reticulum. hydrolysis of lactone to fluvastatin in hepatocytes, no gene assigned. PMID 15801541, 11950779, 8104114. Closed in the default model.
- trans-lactone-fluvastatin [endoplasmic reticulum] => trans-lactone-fluvastatin [cytosol]. TLACFVSitr, no gene assigned. Closed in the default model.
- trans-lactone-fluvastatin [cytosol] => trans-lactone-fluvastatin [extracellular]. exit of trans-lactone-fluvastatin into hepatic vein for excretion in urine, no gene assigned. PMID 8104114, 11368292. Closed in the default model.
- H2O + atorvastatin-lactone => H+ + atorvastatin-acid in the cytosol. conversion of lactone to acid form of atorvastatin in hepatocytes (EC 3.1.1.2), encoded by PON3. PMID 11038166, 14531725, 11950779. Closed in the default model.
- H+ [extracellular] + atorvastatin-acid [extracellular] <=> H+ [cytosol] + atorvastatin-acid [cytosol]. uptake of atorvastatin by enterocytes by MCT1, encoded by SLC16A1. PMID 10751037, 14695265, 9639576.
- ATP [cytosol] + H2O [cytosol] + atorvastatin-acid [cytosol] => ADP [cytosol] + H+ [cytosol] + Pi [cytosol] + atorvastatin-acid [extracellular]. efflux of atorvastatin acid by P-gp from the enterocytes into lumen (EC 3.6.3.44), encoded by ABCB1. PMID 10751037, 15616150. Closed in the default model.
- atorvastatin-acid [extracellular] => atorvastatin-acid [cytosol]. passive diffusion of atorvastatin into enterocytes, no gene assigned. PMID 21710988, 14531725. Closed in the default model.
- ATP + atorvastatin-acid => AMP + PPi + atorvastatin-lactone in the cytosol. lactonization of atorvastatin in hepatocytes, no gene assigned. PMID 11038166, 14531725, 11950779. Closed in the default model.
- atorvastatin-lactone [extracellular] <=> atorvastatin-lactone [cytosol]. passive diffusion of atorvastatin lactone into hepatocytes, no gene assigned. PMID 21710988, 14531725.
- ATP [cytosol] + H2O [cytosol] + atorvastatin-lactone [cytosol] => ADP [cytosol] + H+ [cytosol] + Pi [cytosol] + atorvastatin-lactone [extracellular]. efflux of atorvastatin lactone by P-gp from the enterocytes into lumen (EC 3.6.3.44), encoded by ABCB1. PMID 15616150. Closed in the default model.
- atorvastatin-lactone [cytosol] => atorvastatin-lactone [endoplasmic reticulum]. ATVLACitr, no gene assigned. Closed in the default model.
- H+ + NADPH + O2 + atorvastatin-lactone => H2O + NADP+ + 2-hydroxy-atorvastatin-lactone / ortho-hydroxy-atorvastatin lactone in the endoplasmic reticulum. oxidation of atorvastatin lactone to 2-hydroxy-atorvastatin-lactone in hepatocytes (EC 1.14.13.-, 1.14.14.1), encoded by CYP3A5 or CYP3A4. PMID 14531725, 9804052, 12036392, 15998357, 16388406, 18720283. Closed in the default model.
- UDP-glucuronate + 2-hydroxy-atorvastatin-lactone / ortho-hydroxy-atorvastatin lactone => H+ + UDP + 2-hydroxy-atorvastatin-lactone-glucuronide in the endoplasmic reticulum. glucuronidation of 2-hydroxy-atorvastatin-lactone in hepatocytes (EC 2.4.1.17), encoded by UGT1A3 or UGT1A4. PMID 17470524, 16258024. Closed in the default model.
- 2-hydroxy-atorvastatin-lactone-glucuronide [endoplasmic reticulum] => 2-hydroxy-atorvastatin-lactone-glucuronide [cytosol]. 2HATVLACGLUCitr, no gene assigned. Closed in the default model.
- ATP [cytosol] + H2O [cytosol] + 2-hydroxy-atorvastatin-lactone-glucuronide [cytosol] => ADP [cytosol] + H+ [cytosol] + Pi [cytosol] + 2-hydroxy-atorvastatin-lactone-glucuronide [extracellular]. efflux of 2-hydroxy-atorvastatin-lactone-glucuronide into bile, encoded by ABCC2 or ABCB1. PMID 17470524, 16258024. Closed in the default model.
- H+ + NADPH + O2 + atorvastatin-lactone => H2O + NADP+ + 4-hydroxy-atorvastatin-lactone / para-hydroxy-atorvastatin lactone in the endoplasmic reticulum. oxidation of atorvastatin lactone to 4-hydroxy-atorvastatin-lactone in hepatocytes (EC 1.14.13.-, 1.14.14.1), encoded by CYP3A5 or CYP3A4. PMID 14531725, 9804052, 12036392, 15998357, 16388406, 18720283. Closed in the default model.
- 4-hydroxy-atorvastatin-lactone / para-hydroxy-atorvastatin lactone [endoplasmic reticulum] => 4-hydroxy-atorvastatin-lactone / para-hydroxy-atorvastatin lactone [cytosol]. 4HATVLACitr, no gene assigned. Closed in the default model.
- H2O + 4-hydroxy-atorvastatin-lactone / para-hydroxy-atorvastatin lactone => H+ + 4-hydroxy-atorvastatin-acid / para-hydroxy-atorvastatin acid in the cytosol. conversion of 4-hydroxy-atorvastatin-lactone to its acid form in hepatocytes (EC 3.1.1.2), encoded by PON3. PMID 11038166, 14531725, 11950779. Closed in the default model.
- ATP [cytosol] + H2O [cytosol] + 4-hydroxy-atorvastatin-acid / para-hydroxy-atorvastatin acid [cytosol] => ADP [cytosol] + H+ [cytosol] + Pi [cytosol] + 4-hydroxy-atorvastatin-acid / para-hydroxy-atorvastatin acid [extracellular]. efflux of 4-hydroxy-atorvastatin-acid into bile, encoded by ABCC2 or ABCB1. PMID 17470524, 16258024. Closed in the default model.
- 4-hydroxy-atorvastatin-acid / para-hydroxy-atorvastatin acid [cytosol] <=> 4-hydroxy-atorvastatin-acid / para-hydroxy-atorvastatin acid [extracellular]. efflux of 4-hydroxy-atorvastatin-acid into portal blood, no gene assigned. PMID 14531725, 9804052, 12036392, 18720283.
- ATP + 4-hydroxy-atorvastatin-acid / para-hydroxy-atorvastatin acid => AMP + PPi + 4-hydroxy-atorvastatin-lactone / para-hydroxy-atorvastatin lactone in the cytosol. conversion of 4-hydroxy-atorvastatin-lactone to its acid form in hepatocytes, no gene assigned. PMID 11038166, 14531725, 11950779. Closed in the default model.
- ATP [cytosol] + H2O [cytosol] + 4-hydroxy-atorvastatin-lactone / para-hydroxy-atorvastatin lactone [cytosol] => ADP [cytosol] + H+ [cytosol] + Pi [cytosol] + 4-hydroxy-atorvastatin-lactone / para-hydroxy-atorvastatin lactone [extracellular]. efflux of 4-hydroxy-atorvastatin-lactone into bile, encoded by ABCC2 or ABCB1. PMID 17470524, 16258024. Closed in the default model.
- 4-hydroxy-atorvastatin-lactone / para-hydroxy-atorvastatin lactone [cytosol] <=> 4-hydroxy-atorvastatin-lactone / para-hydroxy-atorvastatin lactone [extracellular]. efflux of 4-hydroxy-atorvastatin-lactone into portal blood, no gene assigned. PMID 14531725, 9804052, 12036392, 18720283.
- UDP-glucuronate + atorvastatin-lactone => H+ + UDP + atorvastatin-lactone-ether-glucuronide / G3 in the endoplasmic reticulum. glucuronidation of atorvastatin lactone to atorvastain lactone ether glucuronide (G3) in hepatocytes (EC 2.4.1.17), encoded by UGT2B7 or UGT1A1 or UGT1A8 or UGT1A3 or UGT1A4. PMID 17470524. Closed in the default model.
- H2O + atorvastatin-lactone-ether-glucuronide / G3 => glucuronate + atorvastatin-lactone in the endoplasmic reticulum. spontaneous conversion of atorvastain lactone ether glucuronide (G3) to atorvastatin-lactone in hepatocytes, no gene assigned. PMID 17470524. Closed in the default model.
- atorvastatin-acid [cytosol] => atorvastatin-acid [endoplasmic reticulum]. ATVACIDitr, no gene assigned. Closed in the default model.
- H+ + NADPH + O2 + atorvastatin-acid => H2O + NADP+ + 2-hydroxy-atorvastatin-acid / ortho-hydroxy-atorvastatin acid in the endoplasmic reticulum. oxidation of atorvastatin acid to 2-hydroxy-atorvastatin-acid in hepatocytes (EC 1.14.13.-, 1.14.14.1), encoded by CYP3A5 or CYP2C8 or CYP3A4. PMID 14531725, 9804052, 12036392, 15998357, 16388406, 18720283. Closed in the default model.
- UDP-glucuronate + 2-hydroxy-atorvastatin-acid / ortho-hydroxy-atorvastatin acid => UDP + 2-hydroxy-atorvastatin-acyl-glucuronide in the endoplasmic reticulum. glucuronidation of 2-hydroxy-atorvastatin-acid in hepatocytes (EC 2.4.1.17), encoded by UGT1A3 or UGT1A4. PMID 17470524, 16258024. Closed in the default model.
- 2-hydroxy-atorvastatin-acyl-glucuronide [endoplasmic reticulum] => 2-hydroxy-atorvastatin-acyl-glucuronide [cytosol]. 2HATVACIDGLUCitr, no gene assigned. Closed in the default model.
- ATP [cytosol] + H2O [cytosol] + 2-hydroxy-atorvastatin-acyl-glucuronide [cytosol] => ADP [cytosol] + H+ [cytosol] + Pi [cytosol] + 2-hydroxy-atorvastatin-acyl-glucuronide [extracellular]. efflux of 2-hydroxy-atorvastatin-acyl-glucuronide into bile, encoded by ABCC2 or ABCB1. PMID 17470524, 16258024. Closed in the default model.
- 2-hydroxy-atorvastatin-acid / ortho-hydroxy-atorvastatin acid [endoplasmic reticulum] => 2-hydroxy-atorvastatin-acid / ortho-hydroxy-atorvastatin acid [cytosol]. 2HATVACIDitr, no gene assigned. Closed in the default model.
- ATP + 2-hydroxy-atorvastatin-acid / ortho-hydroxy-atorvastatin acid => AMP + PPi + 2-hydroxy-atorvastatin-lactone / ortho-hydroxy-atorvastatin lactone in the cytosol. conversion of 2-hydroxy-atorvastatin-acid to its lactone form in hepatocytes, no gene assigned. PMID 11038166, 14531725, 11950779. Closed in the default model.
- H2O + 2-hydroxy-atorvastatin-lactone / ortho-hydroxy-atorvastatin lactone => H+ + 2-hydroxy-atorvastatin-acid / ortho-hydroxy-atorvastatin acid in the cytosol. conversion of 2-hydroxy-atorvastatin-lactone to its acid form in hepatocytes (EC 3.1.1.2), encoded by PON3. PMID 11038166, 14531725, 11950779. Closed in the default model.
- ATP [cytosol] + H2O [cytosol] + 2-hydroxy-atorvastatin-acid / ortho-hydroxy-atorvastatin acid [cytosol] => ADP [cytosol] + H+ [cytosol] + Pi [cytosol] + 2-hydroxy-atorvastatin-acid / ortho-hydroxy-atorvastatin acid [extracellular]. efflux of 2-hydroxy-atorvastatin-acid into bile, encoded by ABCC2 or ABCB1. PMID 17470524, 16258024. Closed in the default model.
- 2-hydroxy-atorvastatin-acid / ortho-hydroxy-atorvastatin acid [cytosol] <=> 2-hydroxy-atorvastatin-acid / ortho-hydroxy-atorvastatin acid [extracellular]. efflux of 2-hydroxy-atorvastatin-acid into portal blood, no gene assigned. PMID 14531725, 9804052, 12036392, 18720283.
- ATP [cytosol] + H2O [cytosol] + 2-hydroxy-atorvastatin-lactone / ortho-hydroxy-atorvastatin lactone [cytosol] => ADP [cytosol] + H+ [cytosol] + Pi [cytosol] + 2-hydroxy-atorvastatin-lactone / ortho-hydroxy-atorvastatin lactone [extracellular]. efflux of 2-hydroxy-atorvastatin-lactone into bile, encoded by ABCC2 or ABCB1. PMID 17470524, 16258024. Closed in the default model.
- 2-hydroxy-atorvastatin-lactone / ortho-hydroxy-atorvastatin lactone [cytosol] <=> 2-hydroxy-atorvastatin-lactone / ortho-hydroxy-atorvastatin lactone [extracellular]. efflux of 2-hydroxy-atorvastatin-lactone into portal blood, no gene assigned. PMID 14531725, 9804052, 12036392, 18720283.
- H+ + NADPH + O2 + atorvastatin-acid => H2O + NADP+ + 4-hydroxy-atorvastatin-acid / para-hydroxy-atorvastatin acid in the endoplasmic reticulum. oxidation of atorvastatin acid to 4-hydroxy-atorvastatin-acid in hepatocytes (EC 1.14.13.-, 1.14.14.1), encoded by CYP3A5 or CYP2C8 or CYP3A4. PMID 14531725, 9804052, 12036392, 15998357, 16388406, 18720283. Closed in the default model.
- 4-hydroxy-atorvastatin-acid / para-hydroxy-atorvastatin acid [endoplasmic reticulum] => 4-hydroxy-atorvastatin-acid / para-hydroxy-atorvastatin acid [cytosol]. 4HATVACIDitr, no gene assigned. Closed in the default model.
- UDP-glucuronate + atorvastatin-acid => UDP + atorvastatin-acyl-glucuronide / G2 in the endoplasmic reticulum. glucuronidation of atorvastatin to atorvastatin acyl glucuronide (G2) in hepatocytes (EC 2.4.1.17), encoded by UGT2B7 or UGT1A1 or UGT1A8 or UGT1A3 or UGT1A4. PMID 17470524. Closed in the default model.
- atorvastatin-acyl-glucuronide / G2 => glucuronate + atorvastatin-lactone in the endoplasmic reticulum. spontaneous conversion of glucuronide (G2) to lactone form of atorvastatin, no gene assigned. PMID 17470524. Closed in the default model.
- 2 UDP-glucuronate + atorvastatin-acid => 2 H+ + 2 UDP + atorvastatin-ether-glucuronide -G1 in the endoplasmic reticulum. glucuronidation of atorvastatin to atorvastatin ether glucuronide (G1) in hepatocytes (EC 2.4.1.17), encoded by UGT1A9 or UGT1A3 or UGT1A4. PMID 17470524. Closed in the default model.
- 2 H2O + atorvastatin-ether-glucuronide -G1 => 2 glucuronate + atorvastatin-acid in the endoplasmic reticulum. spontaneous conversion of atorvastatin ether glucuronide (G1) to atorvastatin-acid, no gene assigned. PMID 17470524. Closed in the default model.
- rosuvastatin [cytosol] => rosuvastatin [endoplasmic reticulum]. RSVitr, no gene assigned. Closed in the default model.
- H+ + NADPH + O2 + 2 SAH + rosuvastatin => H2O2 + NADP+ + 2 SAM + N-desmethyl-rosuvastatin in the endoplasmic reticulum. demethylation of rosuvastatin in hepatocytes (EC 1.14.13.-), encoded by CYP2C9 or CYP2C19. PMID 14693307, 11256847, 22108655. Closed in the default model.
- 2 UDP-glucuronate + rosuvastatin => 2 UDP + rosuvastatin-glucuronide in the endoplasmic reticulum. glucuronidation of rosuvastatin in hepatocytes, no gene assigned. PMID 14693307, 11256847, 22108655. Closed in the default model.
- rosuvastatin-glucuronide => 2 glucuronate + rosuvastatin-5S-lactone in the endoplasmic reticulum. spontaneous conversion to rosuvastatin-5S-lactone in hepatocytes, no gene assigned. PMID 14693307, 11256847, 22108655, 11950779, 15801541. Closed in the default model.
- 2 H2O + rosuvastatin-glucuronide => 2 glucuronate + 2 H+ + rosuvastatin in the endoplasmic reticulum. beta-glucuronidase of rosuvastatin-glucuronide in hepatocytes, no gene assigned. PMID 14693307, 11256847, 22108655, 11950779, 15801541. Closed in the default model.
- ATP [cytosol] + H2O [cytosol] + thiomethyl-sulphoxide-acetaminophen-glucuronide [cytosol] => ADP [cytosol] + H+ [cytosol] + Pi [cytosol] + thiomethyl-sulphoxide-acetaminophen-glucuronide [extracellular]. efflux of thiomethyl-sulphoxide-acetaminophen-glucuronide into hepatic vein, no gene assigned. PMID 1026559, 11215692. Closed in the default model.
- 3-alpha-iso-pravastatin [endoplasmic reticulum] => 3-alpha-iso-pravastatin [cytosol]. 3ISPVSitr, no gene assigned. Closed in the default model.
- 3-hydroxy-acetaminophen [cytosol] => 3-hydroxy-acetaminophen [endoplasmic reticulum]. 3OHACMPitr, no gene assigned. Closed in the default model.
- 5-hydroxy-fluvastatin-glucuronide [cytosol] => 5-hydroxy-fluvastatin-glucuronide [endoplasmic reticulum]. 5OHFVSGLUitr, no gene assigned. Closed in the default model.
- 6'-beta-carboxy-simvastatin-lactone form [cytosol] => 6'-beta-carboxy-simvastatin-lactone form [endoplasmic reticulum]. 6CSMVitr, no gene assigned. Closed in the default model.
- 6'-beta-hydroxy-methyl-simvastatin-lactone form [cytosol] => 6'-beta-hydroxy-methyl-simvastatin-lactone form [endoplasmic reticulum]. 6HMSMVitr, no gene assigned. Closed in the default model.
- 6-hydroxy-fluvastatin [cytosol] => 6-hydroxy-fluvastatin [endoplasmic reticulum]. 6OHFVSitr, no gene assigned. Closed in the default model.
- 6-hydroxy-fluvastatin-glucuronide [cytosol] => 6-hydroxy-fluvastatin-glucuronide [endoplasmic reticulum]. 6OHFVSGLUitr, no gene assigned. Closed in the default model.
- AM1Ac (cyclosporine) [cytosol] => AM1Ac (cyclosporine) [endoplasmic reticulum]. AM1ACCSitr, no gene assigned. Closed in the default model.
- AM1c-glucuronide (cyclosporine) [cytosol] => AM1c-glucuronide (cyclosporine) [endoplasmic reticulum]. AM1CGLCitr, no gene assigned. Closed in the default model.
- S-carboxy ibuprofen glucuronide [cytosol] => S-carboxy ibuprofen glucuronide [endoplasmic reticulum]. CARIBUPGLU_Sitr, no gene assigned. Closed in the default model.
- cerivastatin-M31 [cytosol] => cerivastatin-M31 [endoplasmic reticulum]. CRVSM31itr, no gene assigned. Closed in the default model.
- deoxy-fluvastatin-dinor [cytosol] => deoxy-fluvastatin-dinor [peroxisome]. DEOXFVSitx, no gene assigned. Closed in the default model.
- N-desisopropyl-fluvastatin [cytosol] => N-desisopropyl-fluvastatin [endoplasmic reticulum]. DESFVSitr, no gene assigned. Closed in the default model.
- 31-O-Desmethyl,19-Hydroxy,37, 39-Epoxy-tacrolimus [cytosol] => 31-O-Desmethyl,19-Hydroxy,37, 39-Epoxy-tacrolimus [endoplasmic reticulum]. EPOXTACitr, no gene assigned. Closed in the default model.
- des-isopropyl-dihydro-fluvastatin-tetranor [cytosol] => des-isopropyl-dihydro-fluvastatin-tetranor [endoplasmic reticulum]. FVSTETitr, no gene assigned. Closed in the default model.
- UDP-glucuronate + des-isopropyl-dihydro-fluvastatin-tetranor => H+ + UDP + des-isopropyl-dihydro-fluvastatin-tetranor-glucuronide in the endoplasmic reticulum. glucuronidation of des-isopropyl-dihydro-fluvastatin-tetranor, no gene assigned. PMID 8104114. Closed in the default model.
- des-isopropyl-dihydro-fluvastatin-tetranor-glucuronide [cytosol] => des-isopropyl-dihydro-fluvastatin-tetranor-glucuronide [endoplasmic reticulum]. FVSTETGLUitr, no gene assigned. Closed in the default model.
- glucuronide-conjugate of 3-methoxy-acetaminophen [cytosol] => glucuronide-conjugate of 3-methoxy-acetaminophen [endoplasmic reticulum]. GLC3MEACPitr, no gene assigned. Closed in the default model.
- glucuronide-thiomethyl-acetaminophen conjugate [cytosol] => glucuronide-thiomethyl-acetaminophen conjugate [endoplasmic reticulum]. GTACMPitr, no gene assigned. Closed in the default model.
- Losartan-N1-glucuronide [cytosol] => Losartan-N1-glucuronide [endoplasmic reticulum]. LSTN1GLUCitr, no gene assigned. Closed in the default model.
- Losartan-M1 [cytosol] => Losartan-M1 [endoplasmic reticulum]. LSTNM1itr, no gene assigned. Closed in the default model.